RA7 (SystemsBioinformatics/pub-data): 8-amino-7-oxononanoate biosynthesis I
Organism: Pseudomonas putida KT2440
7 reactions and 6 genes.

- Malonyl-acyl-carrierprotein- + S-adenosyl-L-methionine -> S-adenosyl-L-homocysteine + Malonyl-acp-methyl-ester in the system. malonyl-CoA methyltransferase (EC 2.1.1.197), encoded by PP_0365.
- L-alanine + H+ + 7-Hydroxy-7-oxoheptanoyl-[acyl-carrier protein] -> 8-amino-7-oxononanoate + Acyl carrier protein + CO2 in the system. 8-amino-7-oxononanoate synthase (EC 2.3.1.47), encoded by PP_0363.
- Glutaryl-ACP-methyl-esters + Malonyl-acyl-carrierprotein- + H+ -> 3-Ketopimeloyl-ACP-methyl-esters + Acyl carrier protein + CO2 in the system. 3-oxo-pimeloyl-[acp] methyl ester synthase (EC 2.3.1.179, 2.3.1.41), encoded by PP_4175.
- 3-Ketopimeloyl-ACP-methyl-esters + NADPH + H+ -> 3-hydroxypimeloyl-ACP-methyl-esters + NADP+ in the system. 3-oxo-pimeloyl-[acp] methyl ester reductase (EC 1.1.1.100), encoded by PP_0581 or PP_1914.
- 3-hydroxypimeloyl-ACP-methyl-esters -> Enoylpimeloyl-ACP-methyl-esters + H2O in the system. 3-hydroxypimeloyl-[acp] methyl ester dehydratase (EC 4.2.1.59), encoded by PP_1602.
- 3-Ketoglutaryl-ACP-methyl-ester + NADPH + H+ -> 3-Hydroxyglutaryl-ACP-methyl-ester + NADP+ in the system. 3-oxo-glutaryl-[acp] methyl ester reductase (EC 1.1.1.100), encoded by PP_0581 or PP_1914.
- 3-Hydroxyglutaryl-ACP-methyl-ester -> Enoylglutaryl-ACP-methyl-esters + H2O in the system. 3-hydroxyglutaryl-[acp] methyl ester dehydratase (EC 4.2.1.59), encoded by PP_1602.